Lysine biosynthesis in Haliscomenobacter hydrossis (strain ATCC 27775 / DSM 1100 / LMG 10767 / O)
Subsystem of Path2Models BMID000000141125, a genome-scale metabolic model of Haliscomenobacter hydrossis (strain ATCC 27775 / DSM 1100 / LMG 10767 / O). It holds 20 reactions and 30 genes.
The model assigns no subsystems; reactions are grouped by the KEGG pathway of their KEGG reaction, so a group may be only a fragment of its pathway. Arrows are two-way because the pipeline did not curate directions.

1. ATP:L-aspartate 4-phosphotransferase, EC 2.7.2.4
   ATP + L-aspartate(1-) ⇌ 4-phosphonato-L-aspartic acid(2-) + ADP  (intracellular)
   Genes: Halhy_2990 or Halhy_4282 or Halhy_6149 or MetaCyc_GI21_4319_MONOMER or MetaCyc_GI21_6203_MONOMER

2. L-Aspartate-4-semialdehyde:NADP+ oxidoreductase (phosphorylating), EC 1.2.1.11
   H(+) + 4-phosphonato-L-aspartic acid(2-) + NADPH ⇌ L-aspartate 4-semialdehyde + NADP(+) + phosphate  (intracellular)
   Genes: Halhy_1283 or MetaCyc_GI21_1295_MONOMER

3. L-Homoserine:NAD+ oxidoreductase, EC 1.1.1.3
   H(+) + NADH(2-) + L-aspartate 4-semialdehyde ⇌ L-homoserine zwitterion + NAD(+)  (intracellular)
   Genes: Halhy_2990

4. L-homoserine:NADP+ oxidoreductase, EC 1.1.1.3
   H(+) + L-aspartate 4-semialdehyde + NADPH ⇌ L-homoserine zwitterion + NADP(+)  (intracellular)
   Genes: Halhy_2990 or MetaCyc_GI21_3015_MONOMER

5. 2,3,4,5-Tetrahydrodipicolinate:NADP+ oxidoreductase, EC 1.3.1.26
   H(+) + NADPH + (S)-2,3-dihydrodipicolinate ⇌ (S)-2,3,4,5-tetrahydrodipicolinate(2-) + NADP(+)  (intracellular)
   Genes: Halhy_1092

6. N6-(L-1,3-Dicarboxypropyl)-L-lysine:NADP+ oxidoreductase, EC 1.5.1.10, 1.5.1.9
   H2O + L-saccharopine + NADP(+) ⇌ H(+) + allysine zwitterion + NADPH + L-glutamate  (intracellular)
   Genes: MetaCyc_GI21_6386_MONOMER

7. LL-2,6-diaminoheptanedioate:2-oxoglutarate aminotransferase, EC 2.6.1.83
   H(+) + H2O + (S)-2,3,4,5-tetrahydrodipicolinate(2-) + L-glutamate ⇌ 2-oxoglutarate + (2S,6S)-2,6-diaminopimelic acid dizwitterion  (intracellular)
   Genes: MetaCyc_GI21_630_MONOMER

8. LL-2,6-Diaminoheptanedioate 2-epimerase, EC 5.1.1.7
   (2S,6S)-2,6-diaminopimelic acid dizwitterion ⇌ meso-2,6-diaminopimelic acid dizwitterion  (intracellular)
   Genes: Halhy_1367 or MetaCyc_GI21_1379_MONOMER

9. meso-2,6-diaminoheptanedioate carboxy-lyase (L-lysine-forming), EC 4.1.1.20
   H(+) + meso-2,6-diaminopimelic acid dizwitterion ⇌ CO(2) + L-lysinium(1+)  (intracellular)
   Genes: Halhy_0086 or MetaCyc_GI21_1179_MONOMER or MetaCyc_GI21_87_MONOMER

10. N6-(L-1,3-Dicarboxypropyl)-L-lysine:NAD+ oxidoreductase (L-lysine-forming), EC 1.5.1.7
   H2O + L-saccharopine + NAD(+) ⇌ H(+) + NADH(2-) + 2-oxoglutarate + L-lysinium(1+)  (intracellular)
   Genes: Halhy_6334

11. N-Succinyl-L-2,6-diaminoheptanedioate:2-oxoglutarate amino-transferase, EC 2.6.1.17
   L-2-succinylamino-6-oxoheptanedioate(3-) + L-glutamate ⇌ N-(3-carboxylatopropionyl)-LL-2,6-diaminopimelate(2-) + 2-oxoglutarate  (intracellular)

12. N-Succinyl-LL-2,6-diaminoheptanedioate amidohydrolase, EC 3.5.1.18
   succinate(2-) + (2S,6S)-2,6-diaminopimelic acid dizwitterion ⇌ N-(3-carboxylatopropionyl)-LL-2,6-diaminopimelate(2-) + H2O  (intracellular)

13. 2,3,4,5-Tetrahydrodipicolinate:NAD+ oxidoreductase, EC 1.3.1.26
   H(+) + NADH(2-) + (S)-2,3-dihydrodipicolinate ⇌ (S)-2,3,4,5-tetrahydrodipicolinate(2-) + NAD(+)  (intracellular)
   Genes: Halhy_1092

14. Succinyl-CoA:2,3,4,5-tetrahydropyridine-2,6-dicarboxylate N-succinyltransferase, EC 2.3.1.117
   H2O + (S)-2,3,4,5-tetrahydrodipicolinate(2-) + succinyl-CoA(5-) ⇌ CoA + L-2-succinylamino-6-oxoheptanedioate(3-)  (intracellular)
   Genes: Halhy_2962

15. R04336, EC 3.5.99.-
   H(+) + H2O + (S)-2,3,4,5-tetrahydrodipicolinate(2-) ⇌ (S)-2-amino-6-oxopimelate  (intracellular)

16. UDP-N-acetylmuramoyl-L-alanyl-D-glutamate:(L)-meso-2,6-diaminoheptanedioate gamma-ligase (ADP-forming), EC 6.3.2.13
   H(+) + UDP-N-acetylmuramoyl-L-alanyl-D-gamma-glutamyl-meso-2,6-diaminoheptanedioate(4-) + ADP + phosphate ⇌ ATP + meso-2,6-diaminopimelic acid dizwitterion + UDP-N-acetylmuramoyl-L-alanyl-D-glutamate(4-)  (intracellular)
   Genes: Halhy_1157 or MetaCyc_GI21_1169_MONOMER

17. N6-Acetyl-LL-2,6-diaminoheptanedioate amidohydrolase, EC 3.5.1.47
   acetate + (2S,6S)-2,6-diaminopimelic acid dizwitterion ⇌ N-acetyl-LL-2,6-diaminopimelate(1-) + H2O  (intracellular)
   Genes: MetaCyc_GI21_1198_MONOMER or MetaCyc_GI21_1493_MONOMER or MetaCyc_GI21_5806_MONOMER

18. L-aspartate-4-semialdehyde hydro-lyase [adding pyruvate and cyclizing; (2S,4S)-4-hydroxy-2,3,4,5-tetrahydrodipicolinate-forming], EC 4.3.3.-, 4.3.3.7
   pyruvate + L-aspartate 4-semialdehyde ⇌ H(+) + H2O + (4S)-4-hydroxy-2,3,4,5-tetrahydro-(2S)-dipicolinate  (intracellular)
   Genes: Halhy_1214 or Halhy_3772 or MetaCyc_GI21_1226_MONOMER or MetaCyc_GI21_3807_MONOMER

19. UDP-N-acetylmuramoyl-L-alanyl-D-glutamyl-meso-2,6-diaminoheptanedioate:D-alanyl-D-alanine ligase(ADP-forming), EC 6.3.2.10, 6.3.2.15
   H(+) + UDP-N-acetylmuramoyl-L-alanyl-D-glutamyl-6-carboxy-L-lysyl-D-alanyl-D-alanine + ADP + phosphate ⇌ UDP-N-acetylmuramoyl-L-alanyl-D-gamma-glutamyl-meso-2,6-diaminoheptanedioate(4-) + ATP + D-alanyl-D-alanine  (intracellular)
   Genes: Halhy_4800 or MetaCyc_GI21_4844_MONOMER

20. 2-Hydroxybutane-1,2,4-tricarboxylate hydro-lyase, EC 4.2.1.114, 4.2.1.36, 4.2.1.79
   H2O + but-1-ene-1,2,4-tricarboxylate ⇌ (2R)-homocitrate  (intracellular)
   Genes: Halhy_2507